Ascorbate and aldarate metabolism in Kibdelosporangium phytohabitans
Subsystem of KBase model GCF_001302585.1, a genome-scale metabolic model of Kibdelosporangium phytohabitans. It holds 3 reactions and 2 genes.
The model file names no subsystems; reactions are grouped by the subsystem or pathway that their identifiers have in BiGG, VMH, KEGG or MetaCyc, so a group may be only a fragment of its pathway.

reaction | equation | compartment | EC | gene rule | PMID
rxn02279_c0: L-gulono-1,4-lactone:oxygen 2-oxidoreductase | O2 + L-Gulonolactone => H2O2 + L-xylo-Hexulonolactone | cytosol | 1.1.3.8 | AOZ06_RS00205 | -
rxn00449_c0: rxn00449 | L-Ascorbate + H+ <=> L-xylo-Hexulonolactone | cytosol | 1.1.3.8 | AOZ06_RS00205 | -
rxn01634_c0: 5-Dehydro-4-deoxy-D-glucarate hydro-lyase (decarboxylating) | H+ + 5-Dehydro-4-deoxy-D-glucarate => H2O + CO2 + 2,5-Dioxopentanoate | cytosol | 4.2.1.41 | AOZ06_RS14485 | -

Genes: AOZ06_RS00205, AOZ06_RS14485